blankName (saracardoso/Metabolic_Models): Transport reactions (part 17 of 21)
Organism: Homo sapiens
4034 reactions and 586 genes.

3223. Transport of O-Methylhippurate, Extracellular (MAR11364)
   O-methylhippurate [cytosol] => O-methylhippurate [extracellular]
   Evidence: PMID 4436409 Closed in the default model.

3224. Transport of Prostaglandin E2, Mitochondrial (MAR11367)
   prostaglandin E2 [mitochondria] => prostaglandin E2 [cytosol] Closed in the default model.

3225. Transport of 5Alpha-Cholest-7-En-3Beta-Ol, Endoplasmatic Reticulum (MAR11370)
   lathosterol [cytosol] => lathosterol [endoplasmic reticulum] Closed in the default model.

3226. Transport of Phosphatidylglycerol, Endoplasmatic Reticulum (MAR11371)
   PG-CL pool [mitochondria] <=> PG-CL pool [cytosol]

3227. Phosphatidylglycerol Transport (MAR01607), EC 3.1.3.18
   PG-CL pool [extracellular] <=> PG-CL pool [cytosol]
   Evidence: PMID 2164460, 6290284

3228. Phosphatidylglycerol Transport by ABCa3 (MAR09897)
   ATP [cytosol] + H2O [cytosol] + PG-CL pool [cytosol] => ADP [cytosol] + H+ [cytosol] + Pi [cytosol] + PG-CL pool [extracellular]
   Genes: ABCA3 Closed in the default model.

3229. Transport of Phosphorylase-Limit Dextrin (MAR11372)
   glycogenin G4G4 [cytosol] => glycogenin G4G4 [extracellular] Closed in the default model.

3230. Transport of 3Alpha, 7Alpha-Dihydroxy-5Beta-Cholestanate, Active Transport (MAR11374)
   3alpha,7alpha-dihydroxy-5beta-cholestanate [cytosol] + ATP [cytosol] + H2O [cytosol] => ADP [cytosol] + H+ [cytosol] + Pi [cytosol] + 3alpha,7alpha-dihydroxy-5beta-cholestanate [extracellular]
   Genes: ABCB11 or ABCC3 or ABCC11
   Evidence: PMID 19498215 Closed in the default model.

3231. Transport of 3Alpha, 7Alpha-Dihydroxy-5Beta-Cholestanate, Sodium Symport (MAR11375)
   3alpha,7alpha-dihydroxy-5beta-cholestanate [cytosol] + Na+ [cytosol] <=> Na+ [extracellular] + 3alpha,7alpha-dihydroxy-5beta-cholestanate [extracellular]
   Genes: SLC10A1
   Evidence: PMID 19498215

3232. Transport of 3Alpha, 7Alpha, 12Alpha-Trihydroxy-5Beta-Cholestanoate, Active Transport (MAR11377)
   3alpha,7alpha,12alpha-trihydroxy-5beta-cholestanate [cytosol] + ATP [cytosol] + H2O [cytosol] => ADP [cytosol] + H+ [cytosol] + Pi [cytosol] + 3alpha,7alpha,12alpha-trihydroxy-5beta-cholestanate [extracellular]
   Genes: ABCB11 or ABCC3 or ABCC11
   Evidence: PMID 19498215 Closed in the default model.

3233. Transport of 3Alpha, 7Alpha, 12Alpha-Trihydroxy-5Beta-Cholestanoate, Sodium Symport (MAR11378)
   3alpha,7alpha,12alpha-trihydroxy-5beta-cholestanate [cytosol] + Na+ [cytosol] <=> Na+ [extracellular] + 3alpha,7alpha,12alpha-trihydroxy-5beta-cholestanate [extracellular]
   Genes: SLC10A1
   Evidence: PMID 19498215

3234. Transport of 5Beta-Cholestane-3Alpha, 7Alpha, 26-Triol, Active Transport (MAR11380)
   5beta-cholestane-3alpha,7alpha,26-triol [cytosol] + ATP [cytosol] + H2O [cytosol] => ADP [cytosol] + H+ [cytosol] + Pi [cytosol] + 5beta-cholestane-3alpha,7alpha,26-triol [extracellular]
   Genes: ABCB11 or ABCC3 or ABCC11
   Evidence: PMID 19498215 Closed in the default model.

3235. Transport of 5Beta-Cholestane-3Alpha, 7Alpha, 26-Triol, Sodium Symport (MAR11381)
   5beta-cholestane-3alpha,7alpha,26-triol [cytosol] + Na+ [cytosol] => Na+ [extracellular] + 5beta-cholestane-3alpha,7alpha,26-triol [extracellular]
   Genes: SLC10A1
   Evidence: PMID 19498215 Closed in the default model.

3236. Transport of 7-Ketolithocholate, Active Transport (MAR11388)
   ATP [cytosol] + H2O [cytosol] + 7-Ketolithocholate [cytosol] => ADP [cytosol] + H+ [cytosol] + Pi [cytosol] + 7-Ketolithocholate [extracellular]
   Genes: ABCB11 or ABCC3 or ABCC11
   Evidence: PMID 19498215 Closed in the default model.

3237. Transport of 7-Ketolithocholate, Sodium Symport (MAR11389)
   Na+ [cytosol] + 7-Ketolithocholate [cytosol] <=> Na+ [extracellular] + 7-Ketolithocholate [extracellular]
   Genes: SLC10A1
   Evidence: PMID 19498215

3238. Transport of Glycylleucine by the Apical Pept1 Amino Acid Transporters (MAR11412)
   H+ [extracellular] + Glycylleucine [extracellular] => H+ [cytosol] + Glycylleucine [cytosol]
   Genes: SLC15A1
   Evidence: PMID 7858848, 14965252, 14977407, 10330047

3239. Transport of Phenylpyruvate via Proton Symport (MAR11442)
   H+ [extracellular] + phenylpyruvate [extracellular] <=> H+ [cytosol] + phenylpyruvate [cytosol]
   Genes: SLC16A7 or SLC16A3 or SLC16A1
   Evidence: PMID 4418160

3240. Transport of Phenylpyruvate via Proton Symport, Mitochondrial (MAR11443)
   H+ [mitochondria] + phenylpyruvate [mitochondria] <=> H+ [cytosol] + phenylpyruvate [cytosol]
   Genes: MPC1 and MPC2
   Evidence: PMID 22883228, 25748677

3241. Transport 3-Methoxy-4-Hydroxymandelate, Extracellular (MAR11445)
   vanillylmandelate [cytosol] => vanillylmandelate [extracellular]
   Evidence: PMID 15317907

3242. Transport of Glyoxylate, Extracellular (MAR11447)
   glyoxalate [cytosol] => glyoxalate [extracellular]
   Evidence: PMID 17055076, 23966945

3243. 2-Methylbutyrylglycine Transport, Mitochondrial (MAR11449)
   2-methylbutyrylglycine [mitochondria] => 2-methylbutyrylglycine [cytosol] Closed in the default model.

3244. 3-Methyl-Crotonyl-Glycine Transport, Mitochondrial (MAR11452)
   3-methylcrotonoylglycine [mitochondria] => 3-methylcrotonoylglycine [cytosol] Closed in the default model.

3245. Isovalerylglycine Transport, Mitochondrial (MAR11455)
   isovalerylglycine [mitochondria] => isovalerylglycine [cytosol]

3246. Transport of N-Acetyl-Tyrosine into Cytosol (MAR11459)
   N-Acetyl-Tyrosine [mitochondria] => N-Acetyl-Tyrosine [cytosol]
   Evidence: PMID 7705801, 2507878, 11005799 Closed in the default model.

3247. Secretion of N-Acetyl-Tyrosine (MAR11460)
   N-Acetyl-Tyrosine [cytosol] => N-Acetyl-Tyrosine [extracellular]
   Evidence: PMID 7705801, 2507878, 11005799 Closed in the default model.

3248. Transport of Succinylacetone (MAR11465)
   Succinylacetone [cytosol] => Succinylacetone [extracellular]

3249. Transport of Acetyl-Vanilalanine (MAR11471)
   N-Acetylvanilalanine [mitochondria] => N-Acetylvanilalanine [cytosol] Closed in the default model.

3250. Secretion of Acetyl-Vanilalanine (MAR11472)
   N-Acetylvanilalanine [cytosol] => N-Acetylvanilalanine [extracellular] Closed in the default model.

3251. Secretion of Vanil-Lactate (MAR11473)
   Vanil-Lactate [cytosol] => Vanil-Lactate [extracellular] Closed in the default model.

3252. Transport of 2-Hydroxy-3-Methyl-Valerate (MAR11477)
   2-Hydroxy-3-Methyl-Valerate [cytosol] => 2-Hydroxy-3-Methyl-Valerate [extracellular] Closed in the default model.

3253. Transport of 2-Hydroxy-Isovalerate (MAR11480)
   2-Hydroxy-Isovalerate [cytosol] <=> 2-Hydroxy-Isovalerate [extracellular]

3254. Transport of 2-Methyl-3-Hydroxy-Butyrate, Mitochondrial (MAR11483)
   2-Methyl-3-Hydroxy-Butyrate [mitochondria] => 2-Methyl-3-Hydroxy-Butyrate [cytosol] Closed in the default model.

3255. Transport of 2-Methyl-3-Hydroxy-Butyrate, Extracellular (MAR11484)
   2-Methyl-3-Hydroxy-Butyrate [cytosol] => 2-Methyl-3-Hydroxy-Butyrate [extracellular] Closed in the default model.

3256. Transport of 2-Methyl-3-Oxo-Valerate, Mitochondrial (MAR11488)
   2-Methyl-3-Oxo-Valerate [mitochondria] => 2-Methyl-3-Oxo-Valerate [cytosol]

3257. Transport of 2-Methyl-3-Hydroxy-Valerate (MAR11490)
   2-Methyl-3-Hydroxy-Valerate [cytosol] => 2-Methyl-3-Hydroxy-Valerate [extracellular]

3258. Transport of 3-Hydroxy-3-Methyl-Glutarate (MAR11493)
   3-Hydroxy-3-Methyl-Glutarate [cytosol] => 3-Hydroxy-3-Methyl-Glutarate [extracellular]

3259. Transport of 3-Methyl-Glutaconate, Mitochondrial (MAR11496)
   3-Methyl-Glutaconate [mitochondria] => 3-Methyl-Glutaconate [cytosol] Closed in the default model.

3260. Transport of 3-Methyl-Glutaconate, Extracellular (MAR11497)
   3-Methyl-Glutaconate [cytosol] => 3-Methyl-Glutaconate [extracellular] Closed in the default model.

3261. Transport of 3-Methyl-Glutarate (MAR11500)
   3-Methyl-Glutarate [cytosol] => 3-Methyl-Glutarate [extracellular] Closed in the default model.

3262. Transport of Propionyl-Glycine, Mitochondrial (MAR11503)
   Propionyl-Glycine [mitochondria] => Propionyl-Glycine [cytosol] Closed in the default model.

3263. Transport of Propionyl-Glycine, Extracellular (MAR11504)
   Propionyl-Glycine [cytosol] => Propionyl-Glycine [extracellular] Closed in the default model.

3264. Transport of Mevalonate-Lactone (MAR11507)
   Mevalonate-Lactone [cytosol] => Mevalonate-Lactone [extracellular]
   Evidence: PMID 11522061 Closed in the default model.

3265. Transport of Tiglylglycine, Mitochondrial (MAR11510)
   Tiglyl Glycine [mitochondria] => Tiglyl Glycine [cytosol] Closed in the default model.

3266. Transport of Tiglylglycine, Extracellular (MAR11511)
   Tiglyl Glycine [cytosol] => Tiglyl Glycine [extracellular] Closed in the default model.

3267. Transport of 3-Hydroxy-Glutarate, Mitochondrial (MAR11516)
   3-Hydroxy-Glutarate [mitochondria] => 3-Hydroxy-Glutarate [cytosol]
   Evidence: PMID 16573641, 18348873, 16111821

3268. Transport of 3-Hydroxy-Glutarate, Extracellular (MAR11517)
   3-Hydroxy-Glutarate [cytosol] => 3-Hydroxy-Glutarate [extracellular]
   Evidence: PMID 16573641, 18348873, 16111821 Closed in the default model.

3269. Transport of Glutaconate, Mitochondrial (MAR11522)
   Glutaconate [mitochondria] => Glutaconate [cytosol]
   Evidence: PMID 15922108 Closed in the default model.

3270. Transport of Glutaconate, Extracellular (MAR11523)
   Glutaconate [cytosol] => Glutaconate [extracellular]
   Evidence: PMID 15922108 Closed in the default model.

3271. Transport of 3-Hydroxy-Isovalerate, Mitochondrial (MAR11526)
   3-Hydroxyisovaleric Acid [mitochondria] => 3-Hydroxyisovaleric Acid [cytosol]
   Evidence: PMID 4684367, 7116632 Closed in the default model.

3272. Transport of 3-Hydroxy-Isovalerate, Extracellular (MAR11527)
   3-Hydroxyisovaleric Acid [cytosol] => 3-Hydroxyisovaleric Acid [extracellular]
   Evidence: PMID 4684367, 7116632 Closed in the default model.

3273. Transport of 3-Hydroxy-Adipate, Peroxisomal (MAR11531)
   3-Hydroxy-Adipate [peroxisome] => 3-Hydroxy-Adipate [cytosol]
   Evidence: PMID 2739576 Closed in the default model.

3274. Transport of 3-Hydroxy-Adipate, Extracellular (MAR11532)
   3-Hydroxy-Adipate [cytosol] => 3-Hydroxy-Adipate [extracellular]
   Evidence: PMID 2739576 Closed in the default model.

3275. Transportof 3-Hydroxy-Sebacic Acid, Peroxisomal (MAR11536)
   3-Hydroxy-Sebacic Acid [peroxisome] => 3-Hydroxy-Sebacic Acid [cytosol]
   Evidence: PMID 8295400, 14708889, 1444166 Closed in the default model.

3276. Transport of 3-Hydroxy-Sebacic Acid, Extracellular (MAR11537), EC 2.3.1.1
   3-Hydroxy-Sebacic Acid [cytosol] => 3-Hydroxy-Sebacic Acid [extracellular]
   Evidence: PMID 8295400, 14708889, 1444166 Closed in the default model.

3277. Transport of 3-Hydoxy-Suberic Acid, Peroxisomal (MAR11541)
   3-Hydoxy-Suberic Acid [peroxisome] => 3-Hydoxy-Suberic Acid [cytosol]
   Evidence: PMID 2001377 Closed in the default model.

3278. Transport of 3-Hydoxy-Suberic Acid, Extracellular (MAR11542)
   3-Hydoxy-Suberic Acid [cytosol] => 3-Hydoxy-Suberic Acid [extracellular]
   Evidence: PMID 2001377 Closed in the default model.

3279. Transport of 5-Hydroxy-Hexanoate, Extracellular (MAR11546), EC 2.6.1.2
   5-Hydroxyhexanoic Acid [cytosol] => 5-Hydroxyhexanoic Acid [extracellular]
   Evidence: PMID 8371066 Closed in the default model.

3280. Transport of 7-Hydroxy-Octanoate, Extracellular (MAR11549)
   7-Hydroxy-Octanoate [cytosol] => 7-Hydroxy-Octanoate [extracellular]
   Evidence: PMID 8799296, 2094705 Closed in the default model.

3281. Transport of Ethylmalonic Acid (MAR11553)
   Ethylmalonic Acid [cytosol] => Ethylmalonic Acid [extracellular]
   Evidence: PMID 500826, 8283379, 22133302, 8725270 Closed in the default model.

3282. Transport of Hexanoyl-Glycine (MAR11556)
   Hexanoyl-Glycine [cytosol] => Hexanoyl-Glycine [extracellular]
   Evidence: PMID 500826, 8283379, 22133302, 8725270 Closed in the default model.

3283. Transport of Methyl-Succinate (MAR11560)
   Methyl-Succinate [cytosol] => Methyl-Succinate [extracellular]
   Evidence: PMID 8799296, 2094705 Closed in the default model.

3284. Transport of Suberyl-Glycine (MAR11563)
   Suberyl-Glycine [cytosol] => Suberyl-Glycine [extracellular]
   Evidence: PMID 2775902, 947635 Closed in the default model.

3285. Transport of 4-Hydroxy-Butyrate, Mitochondrial (MAR11566)
   4-Hydroxy-Butyrate [mitochondria] => 4-Hydroxy-Butyrate [cytosol]
   Evidence: PMID 9553943, 3126356

3286. Transport of 4-Hydroxy-Butyrate, Extracellular (MAR11567)
   4-Hydroxy-Butyrate [cytosol] => 4-Hydroxy-Butyrate [extracellular]
   Evidence: PMID 9553943, 3126356

3287. 1-Alkyl 2-Acylglycerol 3-Phosphocholine Transport (MAR11572), EC 3.6.3.44, 3.6.3.1
   1-alkyl-2-lysoglycerol-3-phosphocholine [cytosol] + ATP [cytosol] + H2O [cytosol] => 1-alkyl-2-lysoglycerol-3-phosphocholine [extracellular] + ADP [cytosol] + H+ [cytosol] + Pi [cytosol]
   Genes: ABCB4 or ATP8B1 or ATP8B2 or ABCA1 or ATP10A
   Evidence: PMID 9070263, 11355874, 25947375 Closed in the default model.

3288. Transport of 1-Alkyl 2-Acteylglycerol 3-Phosphocholine (MAR11582), EC 3.6.3.44, 3.6.3.1
   2-acetyl-1-alkyl-sn-glycero-3-phosphocholine [cytosol] + ATP [cytosol] + H2O [cytosol] => 2-acetyl-1-alkyl-sn-glycero-3-phosphocholine [extracellular] + ADP [cytosol] + H+ [cytosol] + Pi [cytosol]
   Genes: ABCB4 or ATP8B1 or ATP8B2 or ABCA1 or ATP10A
   Evidence: PMID 9070263, 11355874, 25947375 Closed in the default model.

3289. Transport of Sphingomyeline (MAR11629)
   SM pool [cytosol] => SM pool [extracellular] Closed in the default model.

3290. Extracellular Transport of Digalactosylceramidesulfate, Active Transport (MAR11648), EC 3.6.3.44
   ATP [cytosol] + digalactosylceramidesulfate [cytosol] + H2O [cytosol] => ADP [cytosol] + digalactosylceramidesulfate [extracellular] + H+ [cytosol] + Pi [cytosol]
   Genes: ABCB1 or ABCC1 Closed in the default model.

3291. Extracellular Transport of Sphingomyeline, Active Transport (MAR11695), EC 3.6.3.44
   ATP [cytosol] + H2O [cytosol] + SM pool [cytosol] => ADP [cytosol] + H+ [cytosol] + Pi [cytosol] + SM pool [extracellular]
   Genes: ABCB1 or ABCC1

3292. Transport of 2-Hydroxy-Glutarate, Extracellular (MAR11733)
   2-Hydroxy-Glutarate [cytosol] => 2-Hydroxy-Glutarate [extracellular]
   Evidence: PMID 16573641 Closed in the default model.

3293. Transport of Glutarate, Extracellular (MAR11735)
   Glutarate [cytosol] => Glutarate [extracellular] Closed in the default model.

3294. Transport of 7Z, 10Z-Hexadecadienoic Acid into Cytosol (MAR11737)
   7Z,10Z-Hexadecadienoic Acid [mitochondria] + H+ [inner mitochondria] => H+ [mitochondria] + 7Z,10Z-Hexadecadienoic Acid [cytosol]
   Genes: UCP1
   Evidence: PMID 20388489, 18628202, 11446442, 10428973

3295. Transport of 7Z, 10Z-Hexadecadienoic Acid into Extracellular Space (MAR11738)
   ATP [cytosol] + H2O [cytosol] + 7Z,10Z-Hexadecadienoic Acid [cytosol] => ADP [cytosol] + H+ [cytosol] + Pi [cytosol] + 7Z,10Z-Hexadecadienoic Acid [extracellular]
   Evidence: PMID 24653705, 9831619, 5555776, 23104810

3296. Transport of 7, 10, 13-Hexadecatrienoic Acid into Cytosol (MAR11741)
   (Z,Z,Z)-7,10,13-Hexadecatrienoic Acid [mitochondria] + H+ [inner mitochondria] => H+ [mitochondria] + (Z,Z,Z)-7,10,13-Hexadecatrienoic Acid [cytosol]
   Genes: UCP1
   Evidence: PMID 20388489, 18628202, 11446442, 10428973

3297. Transport of 7, 10, 13-Hexadecatrienoic Acid into Extracellular Space (MAR11742)
   ATP [cytosol] + H2O [cytosol] + (Z,Z,Z)-7,10,13-Hexadecatrienoic Acid [cytosol] => ADP [cytosol] + H+ [cytosol] + Pi [cytosol] + (Z,Z,Z)-7,10,13-Hexadecatrienoic Acid [extracellular]
   Evidence: PMID 24653705, 9831619, 5555776, 23104810

3298. Transport of Trans-Delta-2-Heptadecanoic Acid, Mitochondrial (MAR11746)
   Trans-Delta-2-Heptadecanoic Acid [mitochondria] + H+ [inner mitochondria] => H+ [mitochondria] + Trans-Delta-2-Heptadecanoic Acid [cytosol]
   Genes: UCP1
   Evidence: PMID 20388489, 18628202, 11446442, 10428973

3299. Transport of Trans-Delta-2-Heptadecanoic Acid, Extracellular (MAR11747)
   ATP [cytosol] + H2O [cytosol] + Trans-Delta-2-Heptadecanoic Acid [cytosol] => ADP [cytosol] + H+ [cytosol] + Pi [cytosol] + Trans-Delta-2-Heptadecanoic Acid [extracellular]
   Evidence: PMID 24653705, 9831619, 5555776, 23104810

3300. Transport of Trans, Cis, Cis-2, 11, 14-Eicosatrienoic Acid (MAR11750)
   ATP [cytosol] + H2O [cytosol] + Trans,Cis,Cis-2,11,14-Eicosatrienoic Acid [cytosol] => ADP [cytosol] + H+ [cytosol] + Pi [cytosol] + Trans,Cis,Cis-2,11,14-Eicosatrienoic Acid [extracellular] Closed in the default model.

3301. Transport of 5, 8, 11, 14, 17-Eicosapentenoic Acid, Mitochondrial (MAR11753)
   5,8,11,14,17-Eicosapentenoic Acid [mitochondria] + H+ [inner mitochondria] => H+ [mitochondria] + 5,8,11,14,17-Eicosapentenoic Acid [cytosol]
   Genes: UCP1
   Evidence: PMID 20388489, 18628202, 11446442, 10428973

3302. Transport of 5, 8, 11, 14, 17-Eicosapentenoic Acid, Extracellular Space (MAR11754)
   ATP [cytosol] + H2O [cytosol] + 5,8,11,14,17-Eicosapentenoic Acid [cytosol] => ADP [cytosol] + H+ [cytosol] + Pi [cytosol] + 5,8,11,14,17-Eicosapentenoic Acid [extracellular]
   Evidence: PMID 24653705, 9831619, 5555776, 23104810

3303. Transport of Androst-4-Ene-3, 17-Dione, Extracellular (MAR11757)
   4-androstene-3,17-dione [cytosol] + ATP [cytosol] + H2O [cytosol] => ADP [cytosol] + H+ [cytosol] + Pi [cytosol] + 4-androstene-3,17-dione [extracellular]
   Genes: ABCB1
   Evidence: PMID 15290871

3304. Transport of 5Alpha-Androstane-3Alpha, 17Beta-Diol, Extracellular (MAR11761)
   5alpha-androstane-3alpha,17beta-diol [cytosol] + ATP [cytosol] + H2O [cytosol] => ADP [cytosol] + H+ [cytosol] + Pi [cytosol] + 5alpha-androstane-3alpha,17beta-diol [extracellular]
   Genes: ABCB1
   Evidence: PMID 15290871

3305. Transport of 2-Hydroxyestradiol-17Beta, Extracellular (MAR11762)
   2-hydroxyestradiol-17beta [cytosol] + ATP [cytosol] + H2O [cytosol] => ADP [cytosol] + H+ [cytosol] + Pi [cytosol] + 2-hydroxyestradiol-17beta [extracellular]
   Genes: ABCB1
   Evidence: PMID 15290871

3306. Transport of 2-Methoxyestrone, Extracellular (MAR11763)
   2-methoxyestrone [cytosol] + ATP [cytosol] + H2O [cytosol] => ADP [cytosol] + H+ [cytosol] + Pi [cytosol] + 2-methoxyestrone [extracellular]
   Genes: ABCB1
   Evidence: PMID 15290871

3307. Transport of 2-Methoxyestradiol-17Beta, Extracellular (MAR11764)
   2-methoxyestradiol-17beta [cytosol] + ATP [cytosol] + H2O [cytosol] => ADP [cytosol] + H+ [cytosol] + Pi [cytosol] + 2-methoxyestradiol-17beta [extracellular]
   Genes: ABCB1
   Evidence: PMID 15290871

3308. Transport of 21-Hydroxyallopregnanolone, Extracellular (MAR11765)
   21-hydroxyallopregnanolone [cytosol] + ATP [cytosol] + H2O [cytosol] => ADP [cytosol] + H+ [cytosol] + Pi [cytosol] + 21-hydroxyallopregnanolone [extracellular]
   Genes: ABCB1
   Evidence: PMID 15290871

3309. Transport of 11-Deoxycortisol, Extracellular (MAR11766)
   11-deoxycortisol [cytosol] + ATP [cytosol] + H2O [cytosol] => ADP [cytosol] + H+ [cytosol] + Pi [cytosol] + 11-deoxycortisol [extracellular]
   Genes: ABCB1
   Evidence: PMID 15290871

3310. Transport of 11-Deoxycorticosterone, Extracellular (MAR11767)
   11-deoxycorticosterone [cytosol] + ATP [cytosol] + H2O [cytosol] => ADP [cytosol] + H+ [cytosol] + Pi [cytosol] + 11-deoxycorticosterone [extracellular]
   Genes: ABCB1
   Evidence: PMID 15290871

3311. Transport of Pregnenolone, Extracellular (MAR11768)
   ATP [cytosol] + H2O [cytosol] + pregnenolone [cytosol] => ADP [cytosol] + H+ [cytosol] + Pi [cytosol] + pregnenolone [extracellular]
   Genes: ABCB1
   Evidence: PMID 15290871

3312. Transport of Allopregnanolone, Extracellular (MAR11769)
   allopregnanolone [cytosol] + ATP [cytosol] + H2O [cytosol] => ADP [cytosol] + H+ [cytosol] + Pi [cytosol] + allopregnanolone [extracellular]
   Genes: ABCB1
   Evidence: PMID 15290871

3313. Transport of 17Alpha-Hydroxyprogesterone, Extracellular (MAR11770)
   17alpha-hydroxyprogesterone [cytosol] + ATP [cytosol] + H2O [cytosol] => ADP [cytosol] + H+ [cytosol] + Pi [cytosol] + 17alpha-hydroxyprogesterone [extracellular]
   Genes: ABCB1
   Evidence: PMID 15290871

3314. Transport of 17Alpha-Hydroxypregnenolone, Extracellular (MAR11771)
   17alpha-hydroxypregnenolone [cytosol] + ATP [cytosol] + H2O [cytosol] => ADP [cytosol] + H+ [cytosol] + Pi [cytosol] + 17alpha-hydroxypregnenolone [extracellular]
   Genes: ABCB1
   Evidence: PMID 15290871

3315. Transport of 5Alpha-Pregnane-3, 20-Dione, Extracellular (MAR11772)
   5alpha-pregnane-3,20-dione [cytosol] + ATP [cytosol] + H2O [cytosol] => ADP [cytosol] + H+ [cytosol] + Pi [cytosol] + 5alpha-pregnane-3,20-dione [extracellular]
   Genes: ABCB1
   Evidence: PMID 15290871

3316. Transport of Pregnenolone Sulfate, Extracellular (MAR11773)
   ATP [cytosol] + H2O [cytosol] + pregnenolone sulfate [cytosol] => ADP [cytosol] + H+ [cytosol] + Pi [cytosol] + pregnenolone sulfate [extracellular]
   Genes: ABCB1
   Evidence: PMID 15290871

3317. Transport of 17Alpha-Hydroxypregnenolone Sulfate, Extracellular (MAR11774)
   17alpha-hydroxypregnenolone sulfate [cytosol] + ATP [cytosol] + H2O [cytosol] => ADP [cytosol] + H+ [cytosol] + Pi [cytosol] + 17alpha-hydroxypregnenolone sulfate [extracellular]
   Genes: ABCB1
   Evidence: PMID 15290871

3318. Transport (ATP-Dependent) into Extracellular Space (MAR11778), EC 3.6.3.44
   4-hydroxy-2-nonenal [cytosol] + ATP [cytosol] + H2O [cytosol] => ADP [cytosol] + H+ [cytosol] + Pi [cytosol] + 4-hydroxy-2-nonenal [extracellular]
   Genes: ABCC1
   Evidence: PMID 17121932

3319. Transport by Glut-5 Transporter into Extracellular Space (MAR11779)
   D-glucarate [extracellular] => D-glucarate [cytosol]
   Genes: SLC2A5
   Evidence: PMID 23084044 Closed in the default model.

3320. 2-Hydroxyphenylacetate Proton Symport, Cytosol (MAR11780), EC 3.6.3.44
   2-hydroxyphenylacetate [cytosol] + H+ [cytosol] <=> H+ [extracellular] + 2-hydroxyphenylacetate [extracellular]
   Genes: SLC16A1
   Evidence: PMID 15686408

3321. N (8)-Acetylspermidinium Transport, Cytosol (MAR11781)
   N8-acetylspermidine [cytosol] <=> N8-acetylspermidine [extracellular]
   Genes: SLC22A1
   Evidence: PMID 23851697

3322. Facilitated Diffusion Through Uniport Oct1 into Extracellular Space (MAR11782), EC 3.6.3.44
   N-methylhistamine [cytosol] => N-methylhistamine [extracellular]
   Genes: SLC22A3
   Evidence: PMID 12883891, 16648665 Closed in the default model.

3323. Facilitated Diffusion Through Uniport Oct2 into Extracellular Space (MAR11783)
   N-methylsalsolinol [cytosol] => N-methylsalsolinol [extracellular]
   Genes: SLC22A2
   Evidence: PMID 17460754 Closed in the default model.

3324. Facilitated Diffusion Through Uniport Oct2 into Extracellular Space (MAR11784), EC 3.6.3.44
   salsolinol [cytosol] <=> salsolinol [extracellular]
   Genes: SLC22A2
   Evidence: PMID 17460754

3325. Transport by Monocarboxylate Transporter-2 into Extracellular Space (MAR11785)
   H+ [extracellular] + 2-oxobutyrate [extracellular] <=> 2-oxobutyrate [cytosol] + H+ [cytosol]
   Genes: SLC16A7
   Evidence: PMID 9786900, 17502341

3326. MAR05348
   2-oxobutyrate [cytosol] + H+ [cytosol] => 2-oxobutyrate [mitochondria] + H+ [mitochondria]
   Genes: SLC16A8 or SLC16A6 or SLC16A7 or SLC16A3 or SLC16A1 or SLC16A4 or SLC16A5
   Evidence: PMID 12107270, 12739169, 12829793, 17245649, 18375207, 8476015, 8557697, 9786900

3327. MAR05349
   2-oxobutyrate [mitochondria] + H+ [inner mitochondria] => 2-oxobutyrate [cytosol] + H+ [mitochondria]
   Genes: SLC16A8 or SLC16A6 or SLC16A7 or SLC16A3 or SLC16A1 or SLC16A4 or SLC16A5
   Evidence: PMID 17603022, 6240978, 7876265 Closed in the default model.

3328. Transport by ABCg2 into Extracellular Space (MAR11786), EC 3.6.3.44
   ATP [cytosol] + H2O [cytosol] + protoporphyrin [cytosol] => ADP [cytosol] + H+ [cytosol] + Pi [cytosol] + protoporphyrin [extracellular]
   Genes: ABCG2
   Evidence: PMID 20705604

3329. Tyraminium Proton Symport, Cytosol (MAR11788), EC 3.6.3.44
   H+ [cytosol] + tyramine [cytosol] <=> H+ [extracellular] + tyramine [extracellular]
   Genes: SLC29A4
   Evidence: PMID 16099839

3330. Tryptaminium Transport, Cytosol (MAR11789)
   H+ [cytosol] + tryptamine [cytosol] => H+ [extracellular] + tryptamine [extracellular]
   Genes: SLC29A4
   Evidence: PMID 16099839, 22396231 Closed in the default model.

3331. Transport by Pmat Transporter into Extracellular Space (MAR11790), EC 3.6.3.44
   H+ [cytosol] + N-methylsalsolinol [cytosol] => H+ [extracellular] + N-methylsalsolinol [extracellular]
   Genes: SLC29A4
   Evidence: PMID 26376205 Closed in the default model.

3332. Transport in via Sodium Symport into Extracellular Space (MAR11791)
   Na+ [extracellular] + selenomethionine [extracellular] => Na+ [cytosol] + selenomethionine [cytosol]
   Genes: (CLTRN and SLC6A19) or (ACE2 and SLC6A19) or SLC38A1 or SLC38A2 or SLC22A5 or SLC6A14
   Evidence: PMID 2723818 Closed in the default model.

3333. Assumed Passive Diffusion into Extracellular Space (MAR11960)
   selenomethionine [extracellular] <=> selenomethionine [cytosol]

3334. Transport (ATP-Dependent) into Extracellular Space (MAR11793)
   5(S)-HEPE [cytosol] + ATP [cytosol] + H2O [cytosol] => ADP [cytosol] + H+ [cytosol] + Pi [cytosol] + 5(S)-HEPE [extracellular]
   Genes: ABCC1 or ABCC4
   Evidence: PMID 18353444, 23945567

3335. Transport (ATP-Dependent) into Extracellular Space (MAR11794), EC 3.6.3.44
   5,15-DiHETE [cytosol] + ATP [cytosol] + H2O [cytosol] => ADP [cytosol] + H+ [cytosol] + Pi [cytosol] + 5,15-DiHETE [extracellular]
   Genes: ABCC1 or ABCC4
   Evidence: PMID 18353444, 23945567

3336. Transport (ATP-Dependent) into Extracellular Space (MAR11795)
   15-deoxy-prostaglandin J2 [cytosol] + ATP [cytosol] + H2O [cytosol] => ADP [cytosol] + H+ [cytosol] + Pi [cytosol] + 15-deoxy-prostaglandin J2 [extracellular]
   Genes: ABCC1 or ABCC4
   Evidence: PMID 12835412, 18353444 Closed in the default model.

3337. Transport (ATP-Dependent) into Extracellular Space (MAR11796), EC 3.6.3.44
   11-dehydro-thromboxane B2 [cytosol] + ATP [cytosol] + H2O [cytosol] => ADP [cytosol] + H+ [cytosol] + Pi [cytosol] + 11-dehydro-thromboxane B2 [extracellular]
   Genes: ABCC1 or ABCC4
   Evidence: PMID 12835412, 18353444

3338. Transport by Ent1/Ent2 into Extracellular Space (MAR11801)
   quinonoid dihydrobiopterin [extracellular] <=> quinonoid dihydrobiopterin [cytosol]
   Genes: SLC29A1 or SLC29A2
   Evidence: PMID 20956085

3339. Export Mediated by ATP Binding Cassette (ABC) Transporters (MAR11802), EC 3.6.3.44
   ATP [cytosol] + H2O [cytosol] + sphingosine-1-phosphate [cytosol] => ADP [cytosol] + H+ [cytosol] + Pi [cytosol] + sphingosine-1-phosphate [extracellular]
   Genes: ABCC1 or ABCA1 Closed in the default model.

3340. Tyraminium Transport, Cytosol (MAR11806), EC 3.6.3.44
   tyramine [cytosol] => tyramine [extracellular]
   Genes: SLC22A2 or SLC22A3 or SLC22A1
   Evidence: PMID 16722235 Closed in the default model.

3341. Facilitated Diffusion Through Uniport Octs Transporters into Extracellular Space (MAR11807)
   1,3-diaminopropane [cytosol] <=> 1,3-diaminopropane [extracellular]
   Genes: SLC22A2 or SLC22A3 or SLC22A1
   Evidence: PMID 23458604, 21128598

3342. (3, 4-Dihydroxyphenyl)Acetate (Dopac) Transport, Cytosol (MAR11812)
   3,4-dihydroxyphenylacetate [cytosol] <=> 3,4-dihydroxyphenylacetate [extracellular]
   Genes: SLC22A8 or SLC22A6
   Evidence: PMID 14737013

3343. 3, 4-Dihydroxymandelate Transport, Cytosol (MAR11813)
   3,4-dihydroxymandelate [cytosol] <=> 3,4-dihydroxymandelate [extracellular]
   Genes: SLC22A8 or SLC22A6
   Evidence: PMID 14737013

3344. 5-Methoxytryptophol Transport, Cytosol (MAR11814)
   5-methoxytryptophol [cytosol] <=> 5-methoxytryptophol [extracellular]
   Genes: SLC22A8 or SLC22A6
   Evidence: PMID 14737013

3345. Transport of Isobutyrylglycine into Cytosol (MAR11816)
   isobutyrylglycine [mitochondria] => isobutyrylglycine [cytosol]
   Evidence: PMID 20836999 Closed in the default model.

3346. Transport of Isobutyrylglycine into Extracellular Space (MAR11817), EC 3.1.2.2
   isobutyrylglycine [cytosol] => isobutyrylglycine [extracellular]
   Evidence: PMID 20836999 Closed in the default model.

3347. Transport of N-Acetyl-L-Cysteine into Cytosol (MAR11819)
   N-acetyl-L-cysteine [mitochondria] <=> N-acetyl-L-cysteine [cytosol]

3348. Transport of N-Acetyl-L-Cysteine into Extracellular Space (MAR11820)
   N-acetyl-L-cysteine [cytosol] <=> N-acetyl-L-cysteine [extracellular]

3349. Transport of Trans-4-Coumarate, Mitochondrial (MAR11822)
   4-coumarate [mitochondria] <=> 4-coumarate [cytosol]

3350. Transport of 4-Hydroxybenzoate, Extracellular Space (MAR11824)
   4-hydroxybenzoate [cytosol] => 4-hydroxybenzoate [extracellular]

3351. Transport of Succinic Semialdehyde, Mitochondrial (MAR11825)
   succinate semialdehyde [mitochondria] => succinate semialdehyde [cytosol] Closed in the default model.

3352. Transport of Succinic Semialdehyde, Extracellular Space (MAR11826), EC 3.1.2.2
   succinate semialdehyde [cytosol] => succinate semialdehyde [extracellular] Closed in the default model.

3353. Transport of 15(R)-HEPE, Endoplasmatic Reticulum, Active Transport (MAR11828)
   15(R)-HEPE [endoplasmic reticulum] + ATP [endoplasmic reticulum] + H2O [endoplasmic reticulum] => 15(R)-HEPE [cytosol] + ADP [endoplasmic reticulum] + H+ [endoplasmic reticulum] + Pi [endoplasmic reticulum]
   Evidence: PMID 24653705, 9831619, 5555776, 23104810 Closed in the default model.

3354. Transport of 15(R)-HEPE, Extracellular Space, Active Transport (MAR11829), EC 3.1.2.2
   15(R)-HEPE [cytosol] + ATP [cytosol] + H2O [cytosol] => ADP [cytosol] + H+ [cytosol] + Pi [cytosol] + 15(R)-HEPE [extracellular]
   Evidence: PMID 24653705, 9831619, 5555776, 23104810

3355. Transport of Succinic Semialdehyde, Mitochondrial (MAR11831)
   ecgonine-methyl ester [endoplasmic reticulum] <=> ecgonine-methyl ester [cytosol]

3356. Transport of Succinic Semialdehyde, Extracellular Space (MAR11832)
   ecgonine-methyl ester [cytosol] <=> ecgonine-methyl ester [extracellular]

3357. Transport of 12 Hydroxy Arachidonic Acid, Endoplasmatic Reticulum, Active Transport (MAR11834)
   12-hydroxy-arachidonate [endoplasmic reticulum] + ATP [endoplasmic reticulum] + H2O [endoplasmic reticulum] => ADP [endoplasmic reticulum] + H+ [endoplasmic reticulum] + Pi [endoplasmic reticulum] + 12-hydroxy-arachidonate [cytosol]
   Evidence: PMID 9831619, 5555776, 23104810

3358. Transport of 12 Hydroxy Arachidonic Acid, Extracellular Space, Active Transport (MAR11835)
   ATP [cytosol] + H2O [cytosol] + 12-hydroxy-arachidonate [cytosol] => ADP [cytosol] + H+ [cytosol] + Pi [cytosol] + 12-hydroxy-arachidonate [extracellular]
   Evidence: PMID 9831619, 5555776, 23104810

3359. Transport of 18 Hydroxy Arachidonic Acid, Endoplasmatic Reticulum, Active Transport (MAR11837)
   18-hydroxy-arachidonate [endoplasmic reticulum] + ATP [endoplasmic reticulum] + H2O [endoplasmic reticulum] => ADP [endoplasmic reticulum] + H+ [endoplasmic reticulum] + Pi [endoplasmic reticulum] + 18-hydroxy-arachidonate [cytosol]
   Evidence: PMID 9831619, 5555776, 23104810

3360. Transport of 18 Hydroxy Arachidonic Acid, Extracellular Space, Active Transport (MAR11838)
   ATP [cytosol] + H2O [cytosol] + 18-hydroxy-arachidonate [cytosol] => ADP [cytosol] + H+ [cytosol] + Pi [cytosol] + 18-hydroxy-arachidonate [extracellular]
   Evidence: PMID 9831619, 5555776, 23104810

3361. Transport of Squalene, Endoplasmatic Reticulum, within Chylomicron (MAR11840)
   squalene [endoplasmic reticulum] => squalene [cytosol]
   Evidence: PMID 10998465 Closed in the default model.

3362. Transport of Squalene, Extracellular Space, within Chylomicron (MAR11841)
   squalene [cytosol] => squalene [extracellular]
   Evidence: PMID 10998465

3363. Transport of 5-Guanidino-2-Oxopentanoic Acid, Peroxisomal (MAR11845)
   5-guanidino-2-oxopentanoate [peroxisome] <=> 5-guanidino-2-oxopentanoate [cytosol]

3364. Transport of 5-Guanidino-2-Oxopentanoic Acid, Extracellular (MAR11846)
   5-guanidino-2-oxopentanoate [cytosol] <=> 5-guanidino-2-oxopentanoate [extracellular]

3365. Transport of 3Beta-Hydroxyandrost-5-En-17-One (MAR11849)
   ATP [cytosol] + dehydroepiandrosterone [cytosol] + H2O [cytosol] => ADP [cytosol] + H+ [cytosol] + Pi [cytosol] + dehydroepiandrosterone [extracellular]
   Evidence: PMID 15448171

3366. Transport of 16Alpha-Hydroxydehydroepiandrosterone, Endoplasmatic Reticulum (MAR11851)
   16alpha-hydroxydehydroepiandrosterone [endoplasmic reticulum] + ATP [cytosol] + H2O [cytosol] => ADP [cytosol] + H+ [cytosol] + Pi [cytosol] + 16alpha-hydroxydehydroepiandrosterone [cytosol]
   Evidence: PMID 15290871

3367. Transport of 16Alpha-Hydroxydehydroepiandrosterone, Extracellular (MAR11758)
   ATP [cytosol] + H2O [cytosol] + 16alpha-hydroxydehydroepiandrosterone [cytosol] => ADP [cytosol] + H+ [cytosol] + Pi [cytosol] + 16alpha-hydroxydehydroepiandrosterone [extracellular]
   Genes: ABCB1
   Evidence: PMID 15290871

3368. Transport of 5Alpha-Androstane-3, 17-Dione, Endoplasmatic Reticulum (MAR11854)
   5alpha-androstane-3,17-dione [endoplasmic reticulum] + ATP [cytosol] + H2O [cytosol] => 5alpha-androstane-3,17-dione [cytosol] + ADP [cytosol] + H+ [cytosol] + Pi [cytosol]
   Evidence: PMID 15290871 Closed in the default model.

3369. Transport of 5Alpha-Androstane-3, 17-Dione, Extracellular (MAR11760)
   5alpha-androstane-3,17-dione [cytosol] + ATP [cytosol] + H2O [cytosol] => ADP [cytosol] + H+ [cytosol] + Pi [cytosol] + 5alpha-androstane-3,17-dione [extracellular]
   Genes: ABCB1
   Evidence: PMID 15290871

3370. Transport of Estrone, Extracellular (MAR11857)
   ATP [cytosol] + estrone [cytosol] + H2O [cytosol] => ADP [cytosol] + H+ [cytosol] + Pi [cytosol] + estrone [extracellular]
   Evidence: PMID 15290871, 11105986

3371. Transport of 2-Hydroxyestrone, Extracellular (MAR11859)
   2-hydroxyestrone [cytosol] + ATP [cytosol] + H2O [cytosol] => ADP [cytosol] + H+ [cytosol] + Pi [cytosol] + 2-hydroxyestrone [extracellular]
   Evidence: PMID 15290871, 11105986

3372. Transport of Cholesterol-Ester-Palm, Endoplasmatic Reticulum, within Lipoproteins (MAR11872)
   cholesterol-ester-palm [endoplasmic reticulum] => cholesterol-ester-palm [cytosol]
   Evidence: PMID 10998465 Closed in the default model.

3373. Transport of Cholesterol-Ester-Palm, Extracellular Space, within Lipoproteins (MAR11873)
   cholesterol-ester-palm [cytosol] => cholesterol-ester-palm [extracellular]
   Evidence: PMID 10998465 Closed in the default model.

3374. Transport of (24S)-24-Hydroxycholesterol, Endoplasmatic Reticulum, within Lipoproteins (MAR11877)
   24-hydroxycholesterol [endoplasmic reticulum] => 24-hydroxycholesterol [cytosol]
   Evidence: PMID 10998465 Closed in the default model.

3375. Transport of (24S)-24-Hydroxycholesterol, Extracellular Space, within Lipoproteins (MAR11878)
   24-hydroxycholesterol [cytosol] => 24-hydroxycholesterol [extracellular]
   Evidence: PMID 10998465

3376. Transport of 25-Hydroxycholesterol, Endoplasmatic Reticulum, within Lipoproteins (MAR11882)
   25-hydroxycholesterol [endoplasmic reticulum] => 25-hydroxycholesterol [cytosol]
   Evidence: PMID 10998465

3377. Transport of 25-Hydroxycholesterol, Extracellular Space, within Lipoproteins (MAR11883)
   25-hydroxycholesterol [cytosol] => 25-hydroxycholesterol [extracellular]
   Evidence: PMID 10998465

3378. Transport of Desmosterol, Endoplasmatic Reticulum, within Lipoproteins (MAR11885)
   desmosterol [endoplasmic reticulum] => desmosterol [cytosol]
   Evidence: PMID 10998465 Closed in the default model.

3379. Transport of Desmosterol, Extracellular Space, within Lipoproteins (MAR11886)
   desmosterol [cytosol] => desmosterol [extracellular]
   Evidence: PMID 10998465

3380. Transport of 3-Iodo-L-Tyrosine (MAR11890)
   3-iodo-L-tyrosine [cytosol] + Na+ [extracellular] <=> Na+ [cytosol] + 3-iodo-L-tyrosine [extracellular]

3381. Transport of 3, 5-Diiodo-L-Tyrosine (MAR11892)
   3,5-diiodo-L-tyrosine [cytosol] + Na+ [extracellular] <=> Na+ [cytosol] + 3,5-diiodo-L-tyrosine [extracellular]

3382. Transport of 13-Cis-Retinoate (MAR11894)
   13-cis-retinoate [cytosol] <=> 13-cis-retinoate [extracellular]

3383. Transport of 9-Cis-Retinoate (MAR11896)
   9-cis-retinoate [cytosol] <=> 9-cis-retinoate [extracellular]

3384. 2, 5-Dihydroxybenzoate Diffusion, Cytosol (MAR11900)
   2,5-dihydroxybenzoate [cytosol] <=> 2,5-dihydroxybenzoate [extracellular]

3385. Formyl-N-Acetyl-5-Methoxykynurenamine Diffusion, Cytosol (MAR11903)
   formyl-N-acetyl-5-methoxykynurenamine [cytosol] <=> formyl-N-acetyl-5-methoxykynurenamine [extracellular]

3386. Peroxynitrite Diffusion, Cytosol (MAR11905)
   peroxynitrite [cytosol] <=> peroxynitrite [extracellular]
   Evidence: PMID 19267456

3387. Transport of HomocysteineThiolactone (MAR11913)
   homocysteine-thiolactone [cytosol] <=> homocysteine-thiolactone [extracellular]
   Evidence: PMID 22406444

3388. Transport (ATP-Dependent) into Extracellular Space (MAR11915)
   ATP [cytosol] + gamma-glutamyl-cysteine [cytosol] + H2O [cytosol] => ADP [cytosol] + H+ [cytosol] + Pi [cytosol] + gamma-glutamyl-cysteine [extracellular]
   Evidence: PMID 12897433

3389. Melatonin Diffusion, Cytosol (MAR11919)
   melatonin [cytosol] => melatonin [extracellular]
   Evidence: PMID 15649735

3390. 6-Hydroxymelatonin Diffusion, Cytosol (MAR11921)
   6-hydroxymelatonin [cytosol] => 6-hydroxymelatonin [extracellular]